Pyruvate metabolism in an organism or community that the file does not name
Subsystem of SRR9220611.asm1 (Gibbons-Lab/2021_microbiome_course_data), a genome-scale metabolic model of an organism or community that the file does not name. It holds 20 reactions and 42 genes.
The model file names no subsystems; reactions are grouped by the subsystem or pathway that their identifiers have in BiGG, VMH, KEGG or MetaCyc, so a group may be only a fragment of its pathway.

- Acetate + ATP <-> Acetyl-adenylate + Diphosphate in the cytosol. AADb, encoded by k141_52_96.
- Acetyl-adenylate + CoA <-> Acetyl-CoA + AMP in the cytosol. AADa, encoded by k141_52_96.
- Acetaldehyde + CoA + NAD+ <-> Acetyl-CoA + H+ + NADH in the cytosol. Acetaldehyde dehydrogenase (acetylating) (EC 1.2.1.10), encoded by k141_71_113 or k141_85_67 or k141_94_3 or k141_97_74.
- Acetyl-CoA + Phosphate <-> Acetyl phosphate + CoA in the cytosol. Phosphotransacetylase (EC 2.3.1.8), encoded by k141_105_139 or k141_94_11 or k141_94_6.
- Acetate + ATP <-> Acetyl phosphate + ADP in the cytosol. Acetate kinase (EC 2.7.2.1, 2.7.2.15), encoded by k141_105_140 or k141_29_120 or k141_71_14.
- Acetate + Succinyl-CoA <-> Acetyl-CoA + Succinate in the cytosol. Succinyl-CoA:acetate CoA transferase (EC 2.8.3.18), encoded by k141_71_234.
- Hydroxy ethyl Thiamin diphosphate + Lipoamide <-> S-Acetyldihydrolipoamide + Thiamine diphosphate in the cytosol. 2-alpha-Hydroxyethylthiamine diphosphate lipoamide, encoded by k141_79_286.
- Acetate + ATP + CoA -> Acetyl-CoA + AMP + Diphosphate in the cytosol. Acetyl-CoA synthetase (EC 6.2.1.1), encoded by k141_52_96 or k141_95_4.
- L-Lactaldehyde + NAD+ <-> H+ + Methylglyoxal + NADH in the cytosol. Alcohol dehydrogenase (L-lactaldehyde) (EC 1.1.1.21, 1.1.1.6, 1.1.1.78), encoded by k141_108_133 or k141_71_121.
- Acetol cytosol + H+ + NADPH -> (S)-Propane-1,2-diol + NADP+ in the cytosol. Aldose reductase (acetol), encoded by k141_71_112 or k141_97_74.
- FAD + L-Malate -> FADH2 + Oxaloacetate in the cytosol. (S)-Malate:(acceptor) oxidoreductase (EC 1.1.5.4), encoded by k141_59_42.
- H+ + Oxaloacetate -> CO2 + Pyruvate in the cytosol. Oxaloacetate decarboxylase (EC 1.1.1.38, 1.1.1.40, 4.1.1.3), encoded by k141_29_119 or k141_94_11.
- D-Lactate + NAD+ <-> H+ + NADH + Pyruvate in the cytosol. D-lactate dehydrogenase (EC 1.1.1.28), encoded by k141_37_59 or k141_59_118 or k141_71_149.
- CoA + Pyruvate -> Acetyl-CoA + Formate in the cytosol. Pyruvate formate lyase (EC 2.3.1.54), encoded by k141_57_85 or k141_88_36 or k141_95_9 or (k141_23_65 and k141_23_66) or (k141_23_65 and k141_57_85) or (k141_57_85 and k141_57_86) or (k141_71_15 and k141_88_35) or (k141_88_35 and k141_88_36) or (k141_88_35 and k141_95_9) or (k141_88_35 and k141_88_36 and k141_95_9).
- CoA + Flavodoxin (oxidized) - obsolete + H+ + Pyruvate -> Acetyl-CoA + CO2 + Flavodoxin (reduced) - obsolete in the cytosol. Pyruvate flavodoxin oxidoreductase (EC 1.2.7.-, 1.2.7.1), encoded by (k141_37_62 and k141_71_260) or (k141_37_62 and k141_73_58).
- Reduced glutathione + D-Lactaldehyde + NAD+ <-> H+ + (R)-S-Lactoylglutathione + NADH in the cytosol. D-Lactaldehyde NAD+ oxidoreductase (glutathione-formylating), encoded by k141_108_133.
- 2 Ferricytochrome c C42H52FeN8O6S2 + L-Lactate -> 2 Ferrocytochrome c C42H53FeN8O6S2 + Pyruvate in the cytosol. L LACD, encoded by k141_83_87.
- ATP [cytosol] + H2O [cytosol] + Sodium [cytosol] -> ADP [cytosol] + H+ [cytosol] + Sodium [extracellular space] + Phosphate [cytosol]. Sodium transport out via ABC system (EC 3.6.3.15, 3.6.3.7), encoded by k141_22_45.
- Acetaldehyde + H+ + NADH <-> Ethanol + NAD+ in the cytosol. Alcohol dehydrogenase  reverse rxn  acetaldehyde   ethanol (EC 1.1.1.1, 1.1.1.71), encoded by k141_0_20 or k141_108_133 or k141_17_16 or k141_52_115 or k141_83_102 or k141_85_42 or k141_94_98.
- Ethanol + NAD+ <-> Acetaldehyde + H+ + NADH in the cytosol. Alcohol dehydrogenase (ethanol) (EC 1.1.1.1, 1.1.1.71), encoded by k141_108_133 or k141_17_16 or k141_83_102 or k141_94_1 or k141_97_74.

Genes: k141_52_96, k141_71_113, k141_85_67, k141_94_3, k141_97_74, k141_105_140, k141_29_120, k141_71_14, k141_79_286, k141_95_4, k141_108_133, k141_71_121, k141_0_20, k141_17_16, k141_52_115, k141_83_102, k141_85_42, k141_94_98, k141_94_1, k141_71_112, k141_59_42, k141_37_59, k141_59_118, k141_71_149, k141_83_87, k141_22_45, k141_29_119, k141_94_11, k141_57_85, k141_88_36, k141_95_9, k141_23_65, k141_23_66, k141_57_86, k141_71_15, k141_88_35, k141_37_62, k141_71_260, k141_73_58, k141_105_139, k141_94_6, k141_71_234